AGORA2 Escherichia coli O157 H7 str EC4084: Vitamin B12 metabolism
Organism: Escherichia coli O157 H7 str EC4084
20 reactions and 13 genes.

1. adenosylcobinamide-phosphate synthase, EC 6.3.1.10
   adenosyl-cobyric acid + 1-Aminopropan-2-ol + ATP => Adenosyl cobinamide + ADP + proton + hydrogenphosphate  (cytosol)
   Genes: 702432.3.4401.peg

2. Adenosyl cobinamide kinase, EC 2.7.1.156
   Adenosyl cobinamide + ATP => Adenosyl cobinamide phosphate + ADP + proton  (cytosol)
   Genes: EC4084_RS00105

3. Adenosyl cobinamide phosphate guanyltransferase, EC 2.7.1.156
   Adenosyl cobinamide phosphate + GTP + proton => Adenosine-GDP-cobinamide + Diphosphate  (cytosol)
   Genes: 702432.3.18_35.peg

4. Adenosylcobalamin 5-phosphate synthase, EC 3.1.3.73
   Adenosine-GDP-cobinamide + N1-(alpha-D-ribosyl)-5,6-dimethylbenzimidazole => Adenosylcobalamin + GMP + proton  (cytosol)
   Genes: 702432.3.17_37.peg

5. cob(I)alamin adenosyltransferase, EC 2.5.1.17
   ATP + Cob(I)alamin + proton <=> Adenosylcobalamin + triphosphate(5-)  (cytosol)

6. Cobinamide adenyltransferase, EC 2.5.1.17
   ATP + Cobinamide + proton <=> Adenosyl cobinamide + triphosphate(5-)  (cytosol)
   Genes: EC4084_RS15960 or EC4084_RS24775

7. Adenosyl cobinamide kinase (GTP), EC 2.7.1.156
   Adenosyl cobinamide + GTP => Adenosyl cobinamide phosphate + GDP + proton  (cytosol)
   Genes: EC4084_RS00105

8. adenosylcobinamide-phosphate synthase, EC 6.3.1.10
   adenosyl-cobyric acid + D-1-Aminopropan-2-ol O-phosphate + ATP => Adenosyl cobinamide phosphate + ADP + proton + hydrogenphosphate  (cytosol)
   Genes: 702432.3.4401.peg

9. precorrin-4 C11-methyltransferase, EC 2.1.1.133
   S-Adenosyl-L-methionine + cobalt-precorrin 4 => S-Adenosyl-L-homocysteine + cobalt-precorrin 5 + proton  (cytosol)

10. S adenosyl L methionine precorrin 1 C methyltransferase
   S-Adenosyl-L-methionine + Precorrin 1 <=> S-Adenosyl-L-homocysteine + dihydrosirohydrochlorin  (cytosol)
   Genes: EC4084_RS11940

11. S adenosyl L methionine uroporphyrinogen III C methyltransferase
   S-Adenosyl-L-methionine + Uroporphyrinogen III <=> S-Adenosyl-L-homocysteine + proton + Precorrin 1  (cytosol)
   Genes: EC4084_RS11940

12. sirohydrochlorin dehydrogenase (NAD), EC 1.3.1.76, 2.1.1.107
   dihydrosirohydrochlorin + Nicotinamide adenine dinucleotide => proton + Nicotinamide adenine dinucleotide - reduced + sirohydrochlorin  (cytosol)
   Genes: 702432.3.2273_1.peg or 702432.3.2273_1.peg

13. sirohydrochlorin ferrochelatase, EC 2.1.1.107, 1.3.1.76, 4.99.1.4
   Fe2+ + sirohydrochlorin => 3 proton + Siroheme  (cytosol)
   Genes: EC4084_RS11940

14. precorrin-5 C1-methyltransferase, EC 2.1.1.-
   S-Adenosyl-L-methionine + cobalt-precorrin 5 + Water => Acetaldehyde + S-Adenosyl-L-homocysteine + cobalt-precorrin 6 + proton  (cytosol)

15. Oxygen Independent coproporphyrinogen-III oxidase, EC 1.3.99.22
   2 S-Adenosyl-L-methionine + Coproporphyrinogen III => 2 Carbon dioxide + 2 5-Deoxyadenosine + 2 L-methionine + Protoporphyrinogen IX  (cytosol)
   Genes: EC4084_RS10090

16. protoporphyrinogen oxidase (anaerobic), EC 1.3.3.4
   3 Fumarate + Protoporphyrinogen IX => Protoporphyrin + 3 Succinate  (cytosol)
   Genes: EC4084_RS08530

17. cob(II)yrinic acid a,c-diamide reductase, EC 1.16.8.1
   2 Cob(II)yrinate a,c diamide + Nicotinamide adenine dinucleotide - reduced => 2 Cob(I)yrinate a,c diamide + proton + Nicotinamide adenine dinucleotide  (cytosol)

18. cob(I)yrinic acid a,c-diamide adenosyltransferase, EC 2.5.1.17
   ATP + Cob(I)yrinate a,c diamide + proton => Adenosyl cobyrinate diamide + triphosphate(5-)  (cytosol)
   Genes: 702432.3.2993_31.peg or 702432.3.4731_31.peg

19. L threonine kinase, EC 2.7.1.177
   ATP + L-threonine => ADP + proton + L-Threonine O-3-phosphate  (cytosol)

20. alpha-ribazole 5-phosphate phosphatase, EC 3.1.3.-
   N1-(5-Phospho-alpha-D-ribosyl)-5,6-dimethylbenzimidazole + Water => hydrogenphosphate + N1-(alpha-D-ribosyl)-5,6-dimethylbenzimidazole  (cytosol)
   Genes: EC4084_RS27265